Peptidoglycan biosynthesis - Cardinium endosymbiont of Oedothorax gibbosus
KEGG pathway ceng00550
Organism: Cardinium endosymbiont of Oedothorax gibbosus (Prokaryotes > Bacteria > Bacteroidota > Cardinium)
Projected from a reference pathway through KEGG orthologs, so not all of it need apply to this organism.
Only part of this genome's gene assignments is listed here.
Class: Metabolism > Glycan biosynthesis and metabolism

Peptidoglycan is a macromolecule made of long aminosugar strands cross-linked by short peptides. It forms the cell wall in bacteria surrounding the cytoplasmic membrane. The glycan strands are typically comprised of repeating N-acetylglucosamine (GlcNAc) and N-acetylmuramic acid (MurNAc) disaccharides. Each MurNAc is linked to a peptide of three to five amino acid residues. Disaccharide subunits are first assembled on the cytoplasmic side of the bacterial membrane on a polyisoprenoid anchor (lipid I and II). Polymerization of disaccharide subunits by transglycosylases and cross-linking of glycan strands by transpeptidases occur on the other side of the membrane. Bacterial cell wall biosynthesis inhibitors form a major class of antibiotics.

## Reactions
* UDP-N-acetyl-alpha-D-glucosamine => UDP-N-acetyl-3-(1-carboxyvinyl)-D-glucosamine. Phosphoenolpyruvate + UDP-N-acetyl-alpha-D-glucosamine <=> UDP-N-acetyl-3-(1-carboxyvinyl)-D-glucosamine + Orthophosphate (R00660, EC 2.5.1.7). Catalysed by UDP-N-acetylglucosamine 1-carboxyvinyltransferase: murA (CAOE_0574).
* UDP-N-acetyl-3-(1-carboxyvinyl)-D-glucosamine => UDP-N-acetylmuramate. UDP-N-acetylmuramate + NAD+ <=> UDP-N-acetyl-3-(1-carboxyvinyl)-D-glucosamine + NADH + H+ (R03191, EC 1.3.1.98). Catalysed by UDP-N-acetylmuramate dehydrogenase: murB (CAOE_0357).
* UDP-N-acetylmuramate => UDP-N-acetylmuramoyl-L-alanine. ATP + UDP-N-acetylmuramate + L-Alanine <=> ADP + Orthophosphate + UDP-N-acetylmuramoyl-L-alanine (R03193, EC 6.3.2.8). Catalysed by UDP-N-acetylmuramate--alanine ligase: murC (CAOE_0153).
* UDP-N-acetylmuramoyl-L-alanine => UDP-N-acetylmuramoyl-L-alanyl-D-glutamate. ATP + UDP-N-acetylmuramoyl-L-alanine + D-Glutamate <=> ADP + Orthophosphate + UDP-N-acetylmuramoyl-L-alanyl-D-glutamate (R02783, EC 6.3.2.9). Catalysed by UDP-N-acetylmuramoylalanine--D-glutamate ligase: murD (CAOE_0607).
* UDP-N-acetylmuramoyl-L-alanyl-gamma-D-glutamyl-L-lysine + D-Alanyl-D-alanine => UDPMurNAc(oyl-L-Ala-D-gamma-Glu-L-Lys-D-Ala-D-Ala). ATP + UDP-N-acetylmuramoyl-L-alanyl-gamma-D-glutamyl-L-lysine + D-Alanyl-D-alanine <=> ADP + Orthophosphate + UDPMurNAc(oyl-L-Ala-D-gamma-Glu-L-Lys-D-Ala-D-Ala) (R04573, EC 6.3.2.10). Catalysed by Alr-MurF fusion protein: murF_alr (CAOE_0235A); UDP-N-acetylmuramoyl-tripeptide--D-alanyl-D-alanine ligase: murF (CAOE_0120).
* UDPMurNAc(oyl-L-Ala-D-gamma-Glu-L-Lys-D-Ala-D-Ala) + di-trans,poly-cis-Undecaprenyl phosphate => MurAc(oyl-L-Ala-D-gamma-Glu-L-Lys-D-Ala-D-Ala)-diphospho-undecaprenol. UDPMurNAc(oyl-L-Ala-D-gamma-Glu-L-Lys-D-Ala-D-Ala) + di-trans,poly-cis-Undecaprenyl phosphate <=> UMP + MurAc(oyl-L-Ala-D-gamma-Glu-L-Lys-D-Ala-D-Ala)-diphospho-undecaprenol (R05629, EC 2.7.8.13). Catalysed by phospho-N-acetylmuramoyl-pentapeptide-transferase: mraY (CAOE_0298).
* MurAc(oyl-L-Ala-D-gamma-Glu-L-Lys-D-Ala-D-Ala)-diphospho-undecaprenol => Undecaprenyl-diphospho-N-acetylmuramoyl-(N-acetylglucosamine)-L-alanyl-gamma-D-glutamyl-L-lysyl-D-alanyl-D-alanine. MurAc(oyl-L-Ala-D-gamma-Glu-L-Lys-D-Ala-D-Ala)-diphospho-undecaprenol + UDP-N-acetyl-alpha-D-glucosamine <=> Undecaprenyl-diphospho-N-acetylmuramoyl-(N-acetylglucosamine)-L-alanyl-gamma-D-glutamyl-L-lysyl-D-alanyl-D-alanine + UDP (R05662, EC 2.4.1.227). Catalysed by UDP-N-acetylglucosamine--N-acetylmuramyl-(pentapeptide) pyrophosphoryl-undecaprenol N-acetylglucosamine transferase: murG (CAOE_0277).
* UDP-N-acetylmuramoyl-L-alanyl-D-glutamate => UDP-N-acetylmuramoyl-L-alanyl-gamma-D-glutamyl-meso-2,6-diaminopimelate. ATP + UDP-N-acetylmuramoyl-L-alanyl-D-glutamate + meso-2,6-Diaminoheptanedioate <=> ADP + Orthophosphate + UDP-N-acetylmuramoyl-L-alanyl-gamma-D-glutamyl-meso-2,6-diaminopimelate (R02788, EC 6.3.2.13). Catalysed by UDP-N-acetylmuramoyl-L-alanyl-D-glutamate--2,6-diaminopimelate ligase: murE (CAOE_0857).
* UDP-N-acetylmuramoyl-L-alanyl-gamma-D-glutamyl-meso-2,6-diaminopimelate + D-Alanyl-D-alanine => UDP-N-acetylmuramoyl-L-alanyl-D-glutamyl-6-carboxy-L-lysyl-D-alanyl-D-alanine. ATP + UDP-N-acetylmuramoyl-L-alanyl-gamma-D-glutamyl-meso-2,6-diaminopimelate + D-Alanyl-D-alanine <=> ADP + Orthophosphate + UDP-N-acetylmuramoyl-L-alanyl-D-glutamyl-6-carboxy-L-lysyl-D-alanyl-D-alanine (R04617, EC 6.3.2.10). Catalysed by Alr-MurF fusion protein: murF_alr; UDP-N-acetylmuramoyl-tripeptide--D-alanyl-D-alanine ligase: murF.
* UDP-N-acetylmuramoyl-L-alanyl-D-glutamyl-6-carboxy-L-lysyl-D-alanyl-D-alanine + di-trans,poly-cis-Undecaprenyl phosphate => Undecaprenyl-diphospho-N-acetylmuramoyl-L-alanyl-D-glutamyl-meso-2,6-diaminopimeloyl-D-alanyl-D-alanine. UDP-N-acetylmuramoyl-L-alanyl-D-glutamyl-6-carboxy-L-lysyl-D-alanyl-D-alanine + di-trans,poly-cis-Undecaprenyl phosphate <=> UMP + Undecaprenyl-diphospho-N-acetylmuramoyl-L-alanyl-D-glutamyl-meso-2,6-diaminopimeloyl-D-alanyl-D-alanine (R05630, EC 2.7.8.13). Catalysed by phospho-N-acetylmuramoyl-pentapeptide-transferase: mraY.
* Undecaprenyl-diphospho-N-acetylmuramoyl-L-alanyl-D-glutamyl-meso-2,6-diaminopimeloyl-D-alanyl-D-alanine => Undecaprenyl-diphospho-N-acetylmuramoyl-(N-acetylglucosamine)-L-alanyl-D-glutamyl-meso-2,6-diaminopimeloyl-D-alanyl-D-alanine. Undecaprenyl-diphospho-N-acetylmuramoyl-L-alanyl-D-glutamyl-meso-2,6-diaminopimeloyl-D-alanyl-D-alanine + UDP-N-acetyl-alpha-D-glucosamine <=> Undecaprenyl-diphospho-N-acetylmuramoyl-(N-acetylglucosamine)-L-alanyl-D-glutamyl-meso-2,6-diaminopimeloyl-D-alanyl-D-alanine + UDP (R05032, EC 2.4.1.227). Catalysed by UDP-N-acetylglucosamine--N-acetylmuramyl-(pentapeptide) pyrophosphoryl-undecaprenol N-acetylglucosamine transferase: murG.
* UDP-N-acetyl-3-(1-carboxyvinyl)-D-glucosamine => UDP-N-acetylmuramate. UDP-N-acetylmuramate + NADP+ <=> UDP-N-acetyl-3-(1-carboxyvinyl)-D-glucosamine + NADPH + H+ (R03192, EC 1.3.1.98). Catalysed by UDP-N-acetylmuramate dehydrogenase: murB.
* di-trans,poly-cis-Undecaprenyl diphosphate => di-trans,poly-cis-Undecaprenyl phosphate. di-trans,poly-cis-Undecaprenyl diphosphate + H2O <=> di-trans,poly-cis-Undecaprenyl phosphate + Orthophosphate (R05627, EC 3.6.1.27). Catalysed by undecaprenyl-diphosphatase: CAOE_0947.

## Other genes on the map
* ftsW (CAOE_0558): Putative probable peptidoglycan glycosyltransferase FtsW [K03588; EC 2.4.99.28]
* mrcA (CAOE_0287): Penicillin-binding protein 1A, partial [K05366; EC 2.4.99.28, 3.4.16.4]
